One subsystem of SRR22360834_bin.7 (ParkinsonLab/Chicken_microbiome), a genome-scale metabolic model of an organism or community that the file does not name: 4 reactions and 2 genes.

reaction | equation | compartment | EC | gene rule | PMID
Anaerobic Adenosine desoxribonucleotide-triphosphate reductase | ATP + H+ + Formate -> H2O + dATP + CO2 | cytosol | 1.1.98.6 | k141_22902_2707_542 or k141_29901_1882_29 | -
Anaerobic Cytosine desoxribonucleotide-triphosphate reductase | H+ + CTP + Formate -> H2O + CO2 + dCTP | cytosol | 1.1.98.6 | k141_22902_2707_542 or k141_29901_1882_29 | -
Anaerobic Guanine desoxribonucleotide-triphosphate reductase | H+ + GTP + Formate -> H2O + dGTP + CO2 | cytosol | 1.1.98.6 | k141_22902_2707_542 or k141_29901_1882_29 | -
Anaerobic Uridine desoxribonucleotide-triphosphate reductase | H+ + UTP + Formate -> H2O + CO2 + dUTP | cytosol | 1.1.98.6 | k141_22902_2707_542 or k141_29901_1882_29 | -

Genes: k141_22902_2707_542, k141_29901_1882_29

Subsystem: pyrimidine deoxyribonucleotides de novo biosynthesis II